A KEGG organism pathway
Organism: Staphylococcus xylosus C2a (Prokaryotes > Bacteria > Bacilli > Staphylococcus)
Projected from a reference pathway through KEGG orthologs, so not all of it need apply to this organism.

## Reactions
Succinate + Quinone => Fumarate + Hydroquinone. Quinone + Succinate <=> Hydroquinone + Fumarate (R02164, EC 1.3.5.1). Catalysed by succinate dehydrogenase flavoprotein subunit: sdhA (SXYL_01794); succinate dehydrogenase iron-sulfur subunit: sdhB (SXYL_01793); succinate dehydrogenase cytochrome b subunit: sdhC (SXYL_01795).

## Other genes on the map
SXYL_01981: NADH dehydrogenase-like protein [K03885; EC 1.6.5.9]
SXYL_01984: Putative NADH dehydrogenase FAD-containing subunit [K03885; EC 1.6.5.9]
ctaB (SXYL_01819): Protoheme IX farnesyltransferase [K02257; EC 2.5.1.141]
ctaA (SXYL_01820): Heme A synthase [K02259; EC 1.17.99.9]
qoxD (SXYL_01878): Probable quinol oxidase subunit 4 [K02829; EC 7.1.1.5]
qoxC (SXYL_01877): Probable quinol oxidase subunit 3 [K02828; EC 7.1.1.5]
qoxB (SXYL_01876): Probable quinol oxidase subunit 1 [K02827; EC 7.1.1.5]
qoxA (SXYL_01875): Probable quinol oxidase subunit 2 [K02826; EC 7.1.1.5]
cydA (SXYL_01850): Cytochrome d ubiquinol oxidase, subunit I [K00425; EC 7.1.1.7]
cydB (SXYL_01849): Cytochrome bd-type quinol oxidase subunit 2 [K00426; EC 7.1.1.7]
atpA (SXYL_00828): ATP synthase subunit alpha [K02111; EC 7.1.2.2, 7.2.2.1]
atpD (SXYL_00830): ATP synthase subunit beta [K02112; EC 7.1.2.2, 7.2.2.1]
atpG (SXYL_00829): ATP synthase gamma chain [K02115]
atpH (SXYL_00827): ATP synthase subunit delta [K02113]
atpC (SXYL_00831): ATP synthase epsilon chain [K02114]
atpB (SXYL_00824): ATP synthase subunit a [K02108]
atpF (SXYL_00826): ATP synthase subunit b [K02109]
atpE (SXYL_00825): ATP synthase subunit c [K02110]
ppaC (SXYL_00918): Probable manganese-dependent inorganic pyrophosphatase [K15986; EC 3.6.1.1]
ppk (SXYL_00470): Polyphosphate kinase [K00937; EC 2.7.4.1]

This pathway is Oxidative phosphorylation - Staphylococcus xylosus C2a.
KEGG pathway sxo00190
Class: Metabolism > Energy metabolism

## Modules complete in this genome
Cytochrome aa3-600 menaquinol oxidase (M00416)
F-type ATPase, prokaryotes and chloroplasts (M00157)
